One subsystem of GCA_014131695.1 (dienerlab/2026_strain_course), a genome-scale metabolic model of an organism or community that the file does not name: 5 reactions and 8 genes.

- L-Glutamine <=> D-Glutamine in the cytosol. glutamine racemase (EC 5.1.1.10, 5.1.1.1), encoded by CP036346_1_1746 or CP036346_1_2418 or CP036346_1_338 or CP036346_1_511 or CP036346_1_512 or CP036346_1_557 or CP036346_1_580 or CP036346_1_639.
- L-Serine <=> D-Serine in the cytosol. serine racemase (EC 5.1.1.10, 5.1.1.1), encoded by CP036346_1_1746 or CP036346_1_2418 or CP036346_1_338 or CP036346_1_511 or CP036346_1_512 or CP036346_1_557 or CP036346_1_580 or CP036346_1_639.
- Ornithine <=> D-Ornithine in the cytosol. ornithine racemase (EC 5.1.1.10, 5.1.1.1), encoded by CP036346_1_1746 or CP036346_1_2418 or CP036346_1_338 or CP036346_1_511 or CP036346_1_512 or CP036346_1_557 or CP036346_1_580 or CP036346_1_639.
- L-Cysteine <=> D-Cysteine in the cytosol. 2-Amino-3-mercaptopropionic acid racemase (EC 5.1.1.10, 5.1.1.1), encoded by CP036346_1_1746 or CP036346_1_2418 or CP036346_1_338 or CP036346_1_511 or CP036346_1_512 or CP036346_1_557 or CP036346_1_580 or CP036346_1_639.
- L-Amino acid <=> D-Amino acid in the cytosol. amino-acid racemase (EC 5.1.1.10, 5.1.1.1), encoded by CP036346_1_1746 or CP036346_1_2418 or CP036346_1_338 or CP036346_1_511 or CP036346_1_512 or CP036346_1_557 or CP036346_1_580 or CP036346_1_639.

Genes: CP036346_1_1746, CP036346_1_2418, CP036346_1_338, CP036346_1_511, CP036346_1_512, CP036346_1_557, CP036346_1_580, CP036346_1_639

Subsystem: staphylopine biosynthesis